PWY-8086-GS in an organism or community that the file does not name
Subsystem of akk_GCF_018847015.1 (Zhangjyfree/fast-mic-manuscript), a genome-scale metabolic model of an organism or community that the file does not name. It holds 13 reactions and 8 genes.

1. (S)-malate:NAD+ oxidoreductase (rxn00248_c0), EC 1.1.1.37
   NAD + L-Malate <-> H+ + NADH + Oxaloacetate  (cytosol)
   Genes: NZ_CP072018_1_345

2. (R)-Methylmalonyl-CoA CoA-carbonylmutase (rxn00602_c0), EC 5.4.99.2
   L-methylmalonyl-CoA <-> Succinyl-CoA  (cytosol)
   Genes: NZ_CP072018_1_2416

3. Propanoyl-CoA: succinate CoA-transferase (rxn09174_c0), EC 2.8.3.27
   Succinate + Propionyl-CoA <-> Succinyl-CoA + Propionate  (cytosol)
   Genes: NZ_CP072018_1_1722

4. (S)-malate hydro-lyase (fumarate-forming) (rxn00799_c0), EC 4.2.1.2
   L-Malate <-> H2O + Fumarate  (cytosol)
   Genes: NZ_CP072018_1_2157

5. fumarate reductase (rxn08527_c0), EC 1.3.5.1
   Fumarate + Menaquinol 8 -> Succinate + Menaquinone 8  (cytosol)
   Genes: NZ_CP072018_1_1247

6. fumarate reductase complex (i.e. FRD, involved in anaerobic respiration, repressed in aerobic respiration) (rxn09272_c0), EC 1.3.5.1
   Succinate + Ubiquinone-8 -> Fumarate + Ubiquinol-8  (cytosol)
   Genes: NZ_CP072018_1_1247

7. fumarate reductase (rxn08528_c0), EC 1.3.5.1
   Fumarate + 2-Demethylmenaquinol 8 -> Succinate + 2-Demethylmenaquinone 8  (cytosol)
   Genes: NZ_CP072018_1_1247

8. Succinic dehydrogenase (rxn09417_c0), EC 1.3.5.1
   Succinate + Ubiquinone-6 -> Fumarate + Ubiquinol-6  (cytosol)
   Genes: NZ_CP072018_1_1247

9. fumarate reductase (rxn10619_c0), EC 1.3.5.1
   Fumarate + Menaquinol6 -> Succinate + Menaquinone6  (cytosol)
   Genes: NZ_CP072018_1_1247

10. succinate dehydrogenase (menaquinol 7:0 proton) (rxn13706_c0), EC 1.3.5.1
   Fumarate [cytosol] + mql7 [extracellular space] <-> Succinate [cytosol] + Menaquinone 7 [extracellular space]
   Genes: NZ_CP072018_1_1247

11. succinate dehydrogenase (methylmenaquinol 7: 0proton) (rxn13707_c0), EC 1.3.5.1
   Fumarate [cytosol] + methymenaquinol 7 [extracellular space] -> Succinate [cytosol] + methylmenaquinone 7 [extracellular space]
   Genes: NZ_CP072018_1_1247

12. Methylmalonyl-CoA epimerase (rxn01996_c0), EC 5.1.99.1
   L-methylmalonyl-CoA <-> D-methylmalonyl-CoA  (cytosol)

13. methylmalonyl-CoA carboxy-lyase (rxn15539_c0), EC 4.1.1.9
   H+ + L-methylmalonyl-CoA -> CO2 + Propionyl-CoA  (cytosol)
   Genes: (NZ_CP072018_1_1724 and NZ_CP072018_1_1727) or NZ_CP072018_1_424

Genes: NZ_CP072018_1_345, NZ_CP072018_1_2416, NZ_CP072018_1_2157, NZ_CP072018_1_1247, NZ_CP072018_1_1722, NZ_CP072018_1_1724, NZ_CP072018_1_1727, NZ_CP072018_1_424